Beta-alanine metabolism in Staphylococcus aureus M1193
Subsystem of AGORA2 Staphylococcus aureus M1193, a genome-scale metabolic model of Staphylococcus aureus M1193, version 2.01. It holds 4 reactions and 3 genes.

1. Aminobutyraldehyde Dehydrogenase, EC 1.2.1.-, 1.2.1.19, 1.2.1.3
   4-Aminobutanal + H2O + NAD+ → 4-Aminobutanoate + 2 H+ + NADH  (cytosol)
   Genes: I893_RS04430 or I893_RS05305

2. 4-Aminobutyraldehyde:nad[c]+ oxidoreductase, EC 1.2.1.3
   4-Aminobutanal + H2O + NADP+ ⇌ 4-Aminobutanoate + 2 H+ + NADPH  (cytosol)
   Genes: I893_RS05305 or I893_RS04430

3. Aspartate 1-Decarboxylase, EC 4.1.1.11, 4.1.1.15
   L-aspartate + H+ → beta-alanine + CO2  (cytosol)
   Genes: 1303784.3.731.peg

4. Beta-Aminopropion Aldehyde:NAD+ Oxidoreductase
   beta-Aminopropion aldehyde + H2O + NAD+ → beta-alanine + 2 H+ + NADH  (cytosol)
   Genes: I893_RS05305 or I893_RS04430

Genes: I893_RS04430, I893_RS05305, 1303784.3.731.peg